Cardiolipin Biosynthesis CL(i-13:0/i-13:0/i-14:0/i-21:0) (SMP0057365, PW058286)

Organism: Homo sapiens
Category: Disease

Steps:
1. NADH + Dihydroxyacetone phosphate + Hydrogen Ion => NAD + Glycerol 3-phosphate; catalyst: Glycerol-3-phosphate dehydrogenase [NAD(+)], cytoplasmic (GPD1)
2. Isotridecanoyl-CoA + Glycerol 3-phosphate => Coenzyme A + LPA(i-13:0/0:0); catalyst: Glycerol-3-phosphate acyltransferase 1, mitochondrial (GPAM)
3. LPA(i-13:0/0:0) + Isotridecanoyl-CoA => Coenzyme A + PA(i-13:0/i-13:0); catalyst: 1-acyl-sn-glycerol-3-phosphate acyltransferase epsilon (AGPAT5)
4. Cytidine triphosphate + PA(i-13:0/i-13:0) => CDP-DG(i-13:0/i-13:0) + Pyrophosphate; catalyst: Phosphatidate cytidylyltransferase 2 (CDS2); EC 2.7.7.41
5. CDP-DG(i-13:0/i-13:0) + Glycerol 3-phosphate => Cytidine monophosphate + PGP(i-13:0/i-13:0); catalyst: CDP-diacylglycerol--glycerol-3-phosphate 3-phosphatidyltransferase, mitochondrial (PGS1); EC 2.7.8.5
6. Water + PGP(i-13:0/i-13:0) => Phosphate + PG(i-13:0/i-13:0); catalyst: Phosphatidylglycerophosphatase and protein-tyrosine phosphatase 1 (PTPMT1)
7. CDP-DG(i-14:0/i-21:0) + PG(i-13:0/i-13:0) => Cytidine monophosphate + CL(i-13:0/i-13:0/i-14:0/i-21:0); catalyst: Cardiolipin synthase (CRLS1)

Linked pathways:
Glycolysis via Dihydroxyacetone phosphate

Proteins:
Phosphatidate cytidylyltransferase 2 (CDS2, O95674); Cardiolipin synthase (CRLS1, Q9UJA2); CDP-diacylglycerol--glycerol-3-phosphate 3-phosphatidyltransferase, mitochondrial (PGS1, Q32NB8); Glycerol-3-phosphate acyltransferase 1, mitochondrial (GPAM, Q9HCL2); Glycerol-3-phosphate dehydrogenase [NAD(+)], cytoplasmic (GPD1, P21695); Phosphatidylglycerophosphatase and protein-tyrosine phosphatase 1 (PTPMT1, Q8WUK0); 1-acyl-sn-glycerol-3-phosphate acyltransferase epsilon (AGPAT5, Q9NUQ2)

Metabolites:
CDP-DG(i-13:0/i-13:0); CDP-DG(i-14:0/i-21:0); CL(i-13:0/i-13:0/i-14:0/i-21:0); Coenzyme A; Cytidine monophosphate; Cytidine triphosphate; Dihydroxyacetone phosphate; Glycerol 3-phosphate; Hydrogen Ion; Isotridecanoyl-CoA; LPA(i-13:0/0:0); NAD; NADH; PA(i-13:0/i-13:0); PG(i-13:0/i-13:0); PGP(i-13:0/i-13:0); Phosphate; Pyrophosphate; Water

Description:
Cardiolipin (CL) is an important component of the inner mitochondrial membrane where it constitutes about 20% of the total lipid composition. It is essential for the optimal function of numerous enzymes that are involved in mitochondrial energy metabolism. (Wikipedia) Cardiolipin biosynthesis occurs mainly in the mitochondria, but there also exists an alternative synthesis route for CDP-diacylglycerol that takes place in the endoplasmic reticulum. This second route may supplement this pathway. All membrane-localized enzymes are coloured dark green in the image. First, dihydroxyacetone phosphate (or glycerone phosphate) from glycolysis is used by the cytosolic enzyme glycerol-3-phosphate dehydrogenase [NAD(+)] to synthesize sn-glycerol 3-phosphate. Second, the mitochondrial outer membrane enzyme glycerol-3-phosphate acyltransferase esterifies an acyl-group to the sn-1 position of sn-glycerol 3-phosphate to form 1-acyl-sn-glycerol 3-phosphate (lysophosphatidic acid or LPA). Third, the enzyme 1-acyl-sn-glycerol-3-phosphate acyltransferase converts LPA into phosphatidic acid (PA or 1,2-diacyl-sn-glycerol 3-phosphate) by esterifying an acyl-group to the sn-2 position of the glycerol backbone. PA is then transferred to the inner mitochondrial membrane to continue cardiolipin synthesis. Fourth, magnesium-dependent phosphatidate cytidylyltransferase catalyzes the conversion of PA into CDP-diacylglycerol. Fifth, CDP-diacylglycerol--glycerol-3-phosphate 3-phosphatidyltransferase synthesizes phosphatidylglycerophosphate (PGP). Sixth, phosphatidylglycerophosphatase and protein-tyrosine phosphatase dephosphorylates PGP to form phosphatidylglycerol (PG). Last, cardiolipin synthase catalyzes the synthesis of cardiolipin by transferring a phosphatidyl group from a second CDP-diacylglycerol to PG. It requires a divalent metal cation cofactor. Newly synthesized cardiolipins undergo remodeling, a process carried out by the enzyme tafazzin. A mutated tafazzin gene disrupts this post-synthetic remodeling and causes Barth syndrome (BTHS), an X-linked human disease (PMID: 16973164). BTHS patients seem to lack acyl specificity and consequently, many potential cardiolipin species can exist (PMID: 16226238).

References:
PMID 16678169, PMID 21173190, PMID 22409430, PMID 18238778, PMID 16460752, PMID 24549054, PMID 7772607, PMID 14702039, PMID 17974005